Pyrimidine metabolism in Pseudomonas aeruginosa (strain PA7)
Subsystem of Path2Models BMID000000141162, a genome-scale metabolic model of Pseudomonas aeruginosa (strain PA7). It holds 69 reactions and 76 genes.
The model assigns no subsystems; reactions are grouped by the KEGG pathway of their KEGG reaction, so a group may be only a fragment of its pathway. Arrows are two-way because the pipeline did not curate directions.

reaction | equation | compartment | EC | gene rule | PMID
MNXR56029_i: ATP:UMP phosphotransferase | UDP + ADP ⇌ ATP + UMP(2-) | intracellular | 2.7.4.14, 2.7.4.22, 2.7.4.25, 2.7.4.4 | PSPA7_1485 or PSPA7_1966 or MetaCyc_GHMY_1485_MONOMER or MetaCyc_GHMY_1966_MONOMER | -
MNXR56037_i: UMP:diphosphate phospho-alpha-D-ribosyltransferase | uracil + 5-phosphoribosyl diphosphate ⇌ diphosphate(3-) + UMP(2-) | intracellular | 2.4.2.9 | PSPA7_0503 or PSPA7_5295 or MetaCyc_GHMY_503_MONOMER or MetaCyc_GHMY_5294_MONOMER | -
MNXR55810_i: Orotidine-5'-phosphate:diphosphate phospho-alpha-D-ribosyl-transferase | orotate + 5-phosphoribosyl diphosphate ⇌ diphosphate(3-) + orotidine 5'-phosphate(3-) | intracellular | 2.4.2.10 | PSPA7_6107 or MetaCyc_GHMY_6105_MONOMER | -
MNXR3967_i: orotidine-5'-phosphate carboxy-lyase (UMP-forming) | H(+) + orotidine 5'-phosphate(3-) ⇌ CO(2) + UMP(2-) | intracellular | 4.1.1.23 | PSPA7_2278 or MetaCyc_GHMY_2278_MONOMER | -
MNXR5290_i: N-Carbamoyl-beta-alanine amidohydrolase | 2 H(+) + H2O + N-carbamoyl-beta-alaninate ⇌ CO(2) + beta-alanine zwitterion + NH4(+) | intracellular | 3.5.1.6 | MetaCyc_GHMY_384_MONOMER | -
MNXR1476_i: CTP aminohydrolase | H(+) + H2O + CTP(3-) ⇌ UTP (3-) + NH4(+) | intracellular | 3.5.4.13 | PSPA7_1646 | -
MNXR1317_i: UTP:ammonia ligase (ADP-forming) | 2 H(+) + CTP(3-) + ADP + phosphate ⇌ UTP (3-) + NH4(+) + ATP | intracellular | 6.3.4.2 | PSPA7_1502 | -
MNXR1306_i: Cytosine aminohydrolase | H(+) + H2O + cytosine ⇌ NH4(+) + uracil | intracellular | 3.5.4.1 | PSPA7_0538 or MetaCyc_GHMY_538_MONOMER | -
MNXR1475_i: dCTP aminohydrolase | H(+) + H2O + dCTP(3-) ⇌ NH4(+) + dUTP(3-) | intracellular | 3.5.4.13, 3.5.4.14 | PSPA7_1646 or MetaCyc_GHMY_1646_MONOMER | -
MNXR4651_i: 2'-Deoxyuridine 5'-triphosphate:oxydized-thioredoxin 2'-oxidoreductase | thioredoxin disulfide + H2O + dUTP(3-) ⇌ UTP (3-) + thioredoxin | intracellular | 1.17.4.2 | PSPA7_3365 | -
MNXR55892_i: 2'-Deoxyuridine 5'-diphosphate:oxidized-thioredoxin 2'-oxidoreductase | thioredoxin + UDP ⇌ thioredoxin disulfide + H2O + dUDP | intracellular | 1.17.4.1 | PSPA7_4224 or PSPA7_4225 or PSPA7_6298 or MetaCyc_GHMY_4224_MONOMER or MetaCyc_GHMY_6296_MONOMER | -
MNXR55763_i: ATP:dUDP phosphotransferase | H(+) + ATP + dUDP ⇌ dUTP(3-) + ADP | intracellular | 2.7.4.6 | PSPA7_1307 or MetaCyc_GHMY_1307_MONOMER | -
MNXR1816_i: dUTP nucleotidohydrolase | H2O + dUTP(3-) ⇌ H(+) + diphosphate(3-) + dUMP | intracellular | 3.6.1.19, 3.6.1.23 | PSPA7_6097 or PSPA7_0486 or MetaCyc_GHMY_6095_MONOMER | -
MNXR56041_i: ATP:dUMP phosphotransferase | dUDP + ADP ⇌ dUMP + ATP | intracellular | 2.7.4.14, 2.7.4.22, 2.7.4.25, 2.7.4.4, 2.7.4.9, 2.7.4.- | PSPA7_2199 | -
MNXR5095_i: 5,10-Methylenetetrahydrofolate:dUMP C-methyltransferase | (6R)-5,10-methylenetetrahydrofolate + dUMP ⇌ dTMP + dihydrofolate(2-) | intracellular | 2.1.1.45 | PSPA7_0436 or MetaCyc_GHMY_436_MONOMER | -
MNXR55303_i: ATP:dTMP phosphotransferase | dTDP + ADP ⇌ dTMP + ATP | intracellular | 2.7.4.12, 2.7.4.9 | PSPA7_2199 or MetaCyc_GHMY_2199_MONOMER | -
MNXR3878_i: Thymidylate 5'-phosphohydrolase | H2O + dTMP ⇌ thymidine + phosphate | intracellular | 3.1.3.35, 3.1.3.5 | PSPA7_1514 | -
MNXR5091_i: ATP:thymidine 5'-phosphotransferase | H(+) + dTMP + ADP ⇌ ATP + thymidine | intracellular | 2.7.1.21 | - | -
MNXR5093_i: thymidine:phosphate deoxy-alpha-D-ribosyltransferase | thymidine + phosphate ⇌ thymine + 2-deoxy-alpha-D-ribose 1-phosphate(2-) | intracellular | 2.4.2.2, 2.4.2.4 | - | -
MNXR9867_i: 5-Methylcytosine aminohydrolase | H(+) + H2O + 5-methylcytosine ⇌ NH4(+) + thymine | intracellular | 3.5.4.1 | PSPA7_0538 | -
MNXR1374_i: Cytidine aminohydrolase | H(+) + H2O + cytidine ⇌ NH4(+) + uridine | intracellular | 3.5.4.5 | MetaCyc_GHMY_5457_MONOMER | -
MNXR19160_i: R09983 | H(+) + H2O + (Z)-3-aminoacrylate ⇌ NH4(+) + 3-oxopropanoate | intracellular | 3.5.1.- | - | -
MNXR8993_i: 3-hydroxypropionate:NADP+ oxidoreductase | H(+) + 3-oxopropanoate + NADPH ⇌ NADP(+) + 3-hydroxypropanoate | intracellular | 1.1.1.-, 1.1.1.298 | MetaCyc_GHMY_5630_MONOMER | -
MNXR5117_i: NADPH:oxidized-thioredoxin oxidoreductase | H(+) + thioredoxin disulfide + NADPH ⇌ thioredoxin + NADP(+) | intracellular | 1.6.4.5, 1.8.1.9 | PSPA7_2591 or PSPA7_4671 or MetaCyc_GHMY_2591_MONOMER or MetaCyc_GHMY_4671_MONOMER | -
MNXR1811_i: 5,6-Dihydrothymine:NADP+ oxidoreductase | H(+) + thymine + NADPH ⇌ NADP(+) + 5,6-dihydrothymine | intracellular | 1.3.1.2 | MetaCyc_GHMY_541_MONOMER | -
MNXR55230_i: 5,6-Dihydrothymine amidohydrolase | H2O + 5,6-dihydrothymine ⇌ H(+) + 3-ureido-isobutyrate | intracellular | 3.5.2.2 | PSPA7_0543 or MetaCyc_GHMY_543_MONOMER | -
MNXR9422_i: 5,6-Dihydrothymine:NAD+ oxidoreductase | H(+) + NADH(2-) + thymine ⇌ 5,6-dihydrothymine + NAD(+) | intracellular | 1.3.1.1 | MetaCyc_GHMY_541_MONOMER | -
MNXR5700_i: (S)-dihydroorotate:NAD+ oxidoreductase | H(+) + NADH(2-) + orotate ⇌ (S)-dihydroorotate + NAD(+) | intracellular | 1.3.1.14, 1.3.3.2, 1.3.99.11 | PSPA7_2087 | -
MNXR1576_i: (S)-dihydroorotate amidohydrolase | H2O + (S)-dihydroorotate ⇌ H(+) + N-carbamoyl-L-aspartate(2-) | intracellular | 3.5.2.3 | PSPA7_0501 or PSPA7_1620 or PSPA7_6343 or MetaCyc_GHMY_501_MONOMER or MetaCyc_GHMY_6341_MONOMER or MetaCyc_GHMY_1620_MONOMER | -
MNXR856_i: carbamoyl-phosphate:L-aspartate carbamoyltransferase | H(+) + N-carbamoyl-L-aspartate(2-) + phosphate ⇌ carbamoyl phosphate(2-) + L-aspartate(1-) | intracellular | 2.1.3.2 | PSPA7_0502 or MetaCyc_GHMY_502_MONOMER | -
MNXR33037_i: hydrogen-carbonate:L-glutamine amido-ligase (ADP-forming, carbamate-phosphorylating) | H2O + 2 ATP + L-glutamine zwitterion + bicarbonate ⇌ 2 H(+) + carbamoyl phosphate(2-) + 2 ADP + L-glutamate + phosphate | intracellular | 6.3.5.5 | PSPA7_5476 or PSPA7_5478 or MetaCyc_GHMY_5475_MONOMER or MetaCyc_GHMY_5477_MONOMER | -
MNXR32700_i: UTP:L-glutamine amido-ligase (ADP-forming) | 2 H(+) + CTP(3-) + ADP + L-glutamate + phosphate ⇌ UTP (3-) + H2O + ATP + L-glutamine zwitterion | intracellular | 6.3.4.2 | PSPA7_1502 or MetaCyc_GHMY_1502_MONOMER | -
MNXR59158_i: UTP:RNA uridylyltransferase | diphosphate(3-) + A 3'-phosphopolynucleotide ⇌ UTP (3-) + A 3'-phosphopolynucleotide | intracellular | 2.7.7.48, 2.7.7.52, 2.7.7.6 | PSPA7_0830 or PSPA7_0831 or PSPA7_0862 or PSPA7_6113 | -
MNXR59153_i: polyribonucleotide:phosphate uridylyltransferase | UDP + A 3'-phosphopolynucleotide ⇌ A 3'-phosphopolynucleotide + phosphate | intracellular | 2.7.7.8 | PSPA7_5457 | -
MNXR59157_i: CTP:RNA cytidylyltransferase (DNA-directed) | A 3'-phosphopolynucleotide + CTP(3-) ⇌ diphosphate(3-) + A 3'-phosphopolynucleotide | intracellular | 2.7.7.48, 2.7.7.6 | PSPA7_0830 or PSPA7_0831 or PSPA7_0862 or PSPA7_6113 | -
MNXR59155_i: polyribonucleotide:phosphate cytidylyltransferase | CDP + A 3'-phosphopolynucleotide ⇌ A 3'-phosphopolynucleotide + phosphate | intracellular | 2.7.7.8 | PSPA7_5457 | -
MNXR14584_i: Deoxycytidine triphosphate:DNA deoxynucleotidyltransferase (DNA-directed) | diphosphate(3-) + DNA ⇌ dCTP(3-) + DNA | intracellular | 2.7.7.7 | PSPA7_0002 or PSPA7_1119 or PSPA7_1281 or PSPA7_1499 or PSPA7_1893 or PSPA7_2200 or PSPA7_3480 or PSPA7_3801 or PSPA7_6293 | -
MNXR4649_i: 2'-Deoxyuridine 5'-triphosphate:oxydized-thioredoxin 2'-oxidoreductase | thioredoxin + CTP(3-) ⇌ thioredoxin disulfide + H2O + dCTP(3-) | intracellular | 1.17.4.2 | PSPA7_3365 | -
MNXR55764_i: ATP:dCDP phosphotransferase | H(+) + ATP + dCDP ⇌ dCTP(3-) + ADP | intracellular | 2.7.4.6 | PSPA7_1307 or MetaCyc_GHMY_1307_MONOMER | -
MNXR55890_i: 2'-Deoxycytidine diphosphate:oxidized-thioredoxin 2'-oxidoreductase | thioredoxin + CDP ⇌ thioredoxin disulfide + H2O + dCDP | intracellular | 1.17.4.1 | PSPA7_4224 or PSPA7_4225 or PSPA7_6298 or MetaCyc_GHMY_4225_MONOMER | -
MNXR55188_i: ATP:dCMP phosphotransferase | dCDP + ADP ⇌ dCMP(2-) + ATP | intracellular | 2.7.4.14, 2.7.4.25, 2.7.4.- | PSPA7_1966 or MetaCyc_GHMY_1966_MONOMER | -
MNXR3876_i: 2'-Deoxycytidine 5'-monophosphate phosphohydrolase | H2O + dCMP(2-) ⇌ 2'-deoxycytidine + phosphate | intracellular | 3.1.3.-, 3.1.3.5 | PSPA7_1514 | -
MNXR55753_i: dCDP nucleotidohydrolase | H2O + dCDP ⇌ H(+) + dCMP(2-) + phosphate | intracellular | 3.6.1.12, 3.6.1.15, 3.6.1.19, 3.6.1.6, 3.6.1.9 | PSPA7_1966 | -
MNXR14585_i: deoxythymidine triphosphate:DNA deoxynucleotidyltransferase (DNA-directed) | diphosphate(3-) + DNA ⇌ dTTP(3-) + DNA | intracellular | 2.7.7.7 | PSPA7_0002 or PSPA7_1119 or PSPA7_1281 or PSPA7_1499 or PSPA7_1893 or PSPA7_2200 or PSPA7_3480 or PSPA7_3801 or PSPA7_6293 | -
MNXR55761_i: ATP:dTDP phosphotransferase | H(+) + dTDP + ATP ⇌ dTTP(3-) + ADP | intracellular | 2.7.4.6 | PSPA7_1307 | -
MNXR3903_i: Uridine triphosphate pyrophosphohydrolase | H(+) + diphosphate(3-) + UMP(2-) ⇌ UTP (3-) + H2O | intracellular | 3.1.3.31, 3.1.4.1, 3.6.1.19, 3.6.1.23, 3.6.1.8, 3.6.1.9 | PSPA7_4575 or PSPA7_0486 | -
MNXR55759_i: ATP:UDP phosphotransferase | H(+) + UDP + ATP ⇌ UTP (3-) + ADP | intracellular | 2.7.4.6 | PSPA7_1307 or MetaCyc_GHMY_1307_MONOMER | -
MNXR3899_i: CTP diphosphohydrolase (diphosphate-forming) | H2O + CTP(3-) ⇌ H(+) + diphosphate(3-) + CMP | intracellular | 3.6.1.-, 3.6.1.19, 3.6.1.8 | PSPA7_4575 | -
MNXR9364_i: (S)-dihydroorotate:fumarate oxidoreductase | orotate + succinate(2-) ⇌ (S)-dihydroorotate + fumarate(2-) | intracellular | 1.3.98.1 | PSPA7_2087 or MetaCyc_GHMY_2087_MONOMER | -
MNXR59294_i: (S)-dihydroorotate:quinone oxidoreductase | orotate + a quinol ⇌ a quinone + (S)-dihydroorotate | intracellular | 1.3.5.2 | PSPA7_2087 | -
MNXR19158_i: R09981 | H2O + (Z)-3-ureidoacrylate + NAD(+) ⇌ NADH(2-) + (Z)-3-ureidoacrylate peracid | intracellular | - | - | -
MNXR19130_i: (Z)-3-ureidoacrylate-peracid amidohydrolase | H2O + (Z)-3-ureidoacrylate peracid ⇌ H(+) + (Z)-3-aminoperacrylic acid + carbamate | intracellular | 3.5.1.-, 3.5.1.110 | - | -
MNXR61268_i: uracil,FMNH2:oxygen oxidoreductase (uracil hydroxylating, ring-opening) | H(+) + (Z)-3-ureidoacrylate peracid + flavin mononucleotide ⇌ uracil + FMNH2 + dioxygen | intracellular | 1.14.99.46 | MetaCyc_GHMY_1154_MONOMER | -
MNXR4548_i: Uridine:phosphate alpha-D-ribosyltransferase | uridine + phosphate ⇌ uracil + alpha-D-ribose 1-phosphate(2-) | intracellular | 2.4.2.2, 2.4.2.3 | - | -
MNXR56054_i: uracil hydro-lyase (adding D-ribose 5-phosphate;pseudouridine-5'-phosphate-forming) | H2O + pseudouridine 5'-phosphate(2-) ⇌ uracil + D-ribose 5-phosphate | intracellular | 3.2.-.-, 4.2.1.70 | MetaCyc_GHMY_4789_MONOMER | -
MNXR1810_i: 5,6-Dihydrouracil:NADP+ oxidoreductase | H(+) + uracil + NADPH ⇌ NADP(+) + 5,6-dihydrouracil | intracellular | 1.3.1.1, 1.3.1.2 | MetaCyc_GHMY_541_MONOMER | -
MNXR1580_i: 5,6-Dihydrouracil amidohydrolase | H2O + 5,6-dihydrouracil ⇌ H(+) + N-carbamoyl-beta-alaninate | intracellular | 3.5.2.2 | PSPA7_0543 or MetaCyc_GHMY_543_MONOMER | -
MNXR5810_i: 5,6-Dihydrouracil:NAD+ oxidoreductase | H(+) + NADH(2-) + uracil ⇌ 5,6-dihydrouracil + NAD(+) | intracellular | 1.3.1.1 | MetaCyc_GHMY_541_MONOMER | -
MNXR3875_i: Uridine 5'-monophosphate phosphohydrolase | H2O + UMP(2-) ⇌ uridine + phosphate | intracellular | 3.1.3.1, 3.1.3.2, 3.1.3.25, 3.1.3.31, 3.1.3.5, 3.1.4.16 | PSPA7_1514 | -
MNXR56043_i: GTP:uridine 5'-phosphotransferase | H(+) + uridine + GTP ⇌ H(+) + GDP(2-) + UMP(2-) | intracellular | 2.7.1.48 | - | -
MNXR55181_i: GTP:cytidine 5'-phosphotransferase | H(+) + cytidine + GTP ⇌ H(+) + GDP(2-) + CMP | intracellular | 2.7.1.-, 2.7.1.48 | - | -
MNXR39729_i: UDP-glucose glucophosphohydrolase | H2O + UDP-D-glucose(2-) ⇌ 2 H(+) + UMP(2-) + alpha-D-glucose 1-phosphate(2-) | intracellular | 3.6.1.45, 3.6.1.8, 3.6.1.9 | PSPA7_4575 | -
MNXR5306_i: ATP:uridine 5'-phosphotransferase | H(+) + ADP + UMP(2-) ⇌ uridine + ATP | intracellular | 2.7.1.48 | - | -
MNXR3877_i: Cytidine-5'-monophosphate phosphohydrolase | H2O + CMP ⇌ cytidine + phosphate | intracellular | 3.1.3.1, 3.1.3.2, 3.1.3.5 | PSPA7_1514 | -
MNXR1376_i: ATP:cytidine 5'-phosphotransferase | H(+) + CMP + ADP ⇌ ATP + cytidine | intracellular | 2.7.1.-, 2.7.1.48, 2.7.1.76 | - | -
MNXR8046_i: ATP:pseudouridine 5'-phosphotransferase | H(+) + pseudouridine 5'-phosphate(2-) + ADP ⇌ ATP + pseudouridine | intracellular | 2.7.1.83 | - | -
MNXR55760_i: ATP:CDP phosphotransferase | H(+) + CDP + ATP ⇌ CTP(3-) + ADP | intracellular | 2.7.4.3, 2.7.4.6 | PSPA7_1307 or MetaCyc_GHMY_1307_MONOMER | -
MNXR55788_i: CTP phosphohydrolase | H2O + CTP(3-) ⇌ H(+) + CDP + phosphate | intracellular | 3.1.3.2, 3.1.3.8, 3.1.4.16, 3.1.4.37, 3.6.1.15, 3.6.1.28, 3.6.1.3, 3.6.1.5, 3.6.1.6, 3.6.1.9, 3.6.3.44, 3.6.4.1, 3.6.4.12, 3.6.4.13, 3.6.4.2, 3.6.4.8, 3.6.4.9 | - | -
MNXR55182_i: ATP:CMP phosphotransferase | CDP + ADP ⇌ ATP + CMP | intracellular | 2.7.4.14, 2.7.4.25, 2.7.4.3 | PSPA7_1966 or MetaCyc_GHMY_1966_MONOMER | -

Genes: PSPA7_4224, PSPA7_4225, PSPA7_6298, MetaCyc_GHMY_4224_MONOMER, MetaCyc_GHMY_6296_MONOMER, PSPA7_1485, PSPA7_1966, MetaCyc_GHMY_1485_MONOMER, MetaCyc_GHMY_1966_MONOMER, PSPA7_5476, PSPA7_5478, MetaCyc_GHMY_5475_MONOMER, MetaCyc_GHMY_5477_MONOMER, PSPA7_0502, MetaCyc_GHMY_502_MONOMER, PSPA7_0501, PSPA7_1620, PSPA7_6343, MetaCyc_GHMY_501_MONOMER, MetaCyc_GHMY_6341_MONOMER, MetaCyc_GHMY_1620_MONOMER, PSPA7_2087, MetaCyc_GHMY_2087_MONOMER, PSPA7_6107, MetaCyc_GHMY_6105_MONOMER, PSPA7_5457, PSPA7_0830, PSPA7_0831, PSPA7_0862, PSPA7_6113, PSPA7_1307, MetaCyc_GHMY_1307_MONOMER, PSPA7_1646, PSPA7_1502, MetaCyc_GHMY_1502_MONOMER, PSPA7_0503, PSPA7_5295, MetaCyc_GHMY_503_MONOMER, MetaCyc_GHMY_5294_MONOMER, PSPA7_1514, PSPA7_0543, MetaCyc_GHMY_543_MONOMER, PSPA7_0538, MetaCyc_GHMY_538_MONOMER, PSPA7_2591, PSPA7_4671, MetaCyc_GHMY_2591_MONOMER, MetaCyc_GHMY_4671_MONOMER, PSPA7_3365, MetaCyc_GHMY_4225_MONOMER, MetaCyc_GHMY_1646_MONOMER, PSPA7_0002, PSPA7_1119, PSPA7_1281, PSPA7_1499, PSPA7_1893, PSPA7_2200, PSPA7_3480, PSPA7_3801, PSPA7_6293, PSPA7_6097, PSPA7_0486, MetaCyc_GHMY_6095_MONOMER, PSPA7_2199, PSPA7_0436, MetaCyc_GHMY_436_MONOMER, MetaCyc_GHMY_2199_MONOMER, PSPA7_2278, MetaCyc_GHMY_2278_MONOMER, PSPA7_4575, MetaCyc_GHMY_5457_MONOMER, MetaCyc_GHMY_1154_MONOMER, MetaCyc_GHMY_5630_MONOMER, MetaCyc_GHMY_4789_MONOMER, MetaCyc_GHMY_541_MONOMER, MetaCyc_GHMY_384_MONOMER